Biosynthesis of cofactors - Bartonella australis
KEGG pathway baus01240
Organism: Bartonella australis (Prokaryotes > Bacteria > Alphaproteobacteria > Bartonella)
Genes are placed on KEGG's reference pathway by orthology. The organism may not use every step.
Class: Pathway map

## Pyrimidine ribonucleotide biosynthesis, UMP => UDP/UTP,CDP/CTP (module M00052, complete in this genome)
1. UMP <=> UDP. ATP + UMP <=> ADP + UDP (R00158, EC 2.7.4.22). Catalysed by uridylate kinase: pyrH (BAnh1_05430).
2. UDP <=> UTP. ATP + UDP <=> ADP + UTP (R00156, EC 2.7.4.6). Catalysed by nucleoside-diphosphate kinase: ndk (BAnh1_04810).
3. UTP => CTP. ATP + UTP + Ammonia <=> ADP + Orthophosphate + CTP (R00571, EC 6.3.4.2). Catalysed by CTP synthase: pyrG (BAnh1_04940). Alternatively: ATP + UTP + L-Glutamine + H2O <=> ADP + Orthophosphate + CTP + L-Glutamate (R00573, EC 6.3.4.2). Catalysed by CTP synthase: pyrG.
4. CTP <=> CDP. ATP + CDP <=> ADP + CTP (R00570, EC 2.7.4.6). Catalysed by nucleoside-diphosphate kinase: ndk.

## Coenzyme A biosynthesis, pantothenate => CoA (module M00120, complete in this genome)
1. Pantothenate => D-4'-Phosphopantothenate. ATP + Pantothenate <=> ADP + D-4'-Phosphopantothenate (R03018, EC 2.7.1.33). Catalysed by type I pantothenate kinase: coaA (BAnh1_01340).
2. D-4'-Phosphopantothenate => (R)-4'-Phosphopantothenoyl-L-cysteine. CTP + D-4'-Phosphopantothenate + L-Cysteine <=> CMP + Diphosphate + (R)-4'-Phosphopantothenoyl-L-cysteine (R04231, EC 6.3.2.5). Catalysed by phosphopantothenoylcysteine decarboxylase / phosphopantothenate---cysteine ligase: dfp (BAnh1_00330).
3. (R)-4'-Phosphopantothenoyl-L-cysteine => Pantetheine 4'-phosphate. (R)-4'-Phosphopantothenoyl-L-cysteine <=> Pantetheine 4'-phosphate + CO2 (R03269, EC 4.1.1.36). Catalysed by phosphopantothenoylcysteine decarboxylase / phosphopantothenate---cysteine ligase: dfp.
4. Pantetheine 4'-phosphate => Dephospho-CoA. ATP + Pantetheine 4'-phosphate <=> Diphosphate + Dephospho-CoA (R03035, EC 2.7.7.3). Catalysed by pantetheine-phosphate adenylyltransferase: coaD (BAnh1_07460).
5. Dephospho-CoA => CoA. ATP + Dephospho-CoA <=> ADP + CoA (R00130, EC 2.7.1.24). Catalysed by dephospho-CoA kinase: coaE (BAnh1_00040).

## Adenine ribonucleotide biosynthesis, IMP => ADP,ATP (module M00049, complete in this genome)
1. IMP => N6-(1,2-Dicarboxyethyl)-AMP. GTP + IMP + L-Aspartate <=> GDP + Orthophosphate + N6-(1,2-Dicarboxyethyl)-AMP (R01135, EC 6.3.4.4). Catalysed by adenylosuccinate synthase: purA (BAnh1_02070).
2. N6-(1,2-Dicarboxyethyl)-AMP => AMP. N6-(1,2-Dicarboxyethyl)-AMP <=> Fumarate + AMP (R01083, EC 4.3.2.2). Catalysed by adenylosuccinate lyase: purB (BAnh1_07110).
3. AMP => ADP. ATP + AMP <=> 2 ADP (R00127, EC 2.7.4.3). Catalysed by adenylate kinase: adk (BAnh1_07620).
4. ADP => ATP. ATP + NDP <=> ADP + Nucleoside triphosphate (R00331, EC 2.7.4.6). Catalysed by nucleoside-diphosphate kinase: ndk.

## Lipoic acid biosynthesis, plants and bacteria, octanoyl-ACP => dihydrolipoyl-E2/H (module M00881, complete in this genome)
1. Octanoyl-[acp] => [Lipoyl-carrier protein E2]-N6-octanoyl-L-lysine. Octanoyl-[acp] + Lipoyl-carrier protein E2 <=> [Lipoyl-carrier protein E2]-N6-octanoyl-L-lysine + Acyl-carrier protein (R12427, EC 2.3.1.181). Catalysed by lipoyl(octanoyl) transferase: lipB (BAnh1_06960).
2. [Lipoyl-carrier protein E2]-N6-octanoyl-L-lysine => Enzyme N6-(dihydrolipoyl)lysine. [Lipoyl-carrier protein E2]-N6-octanoyl-L-lysine + [Fe-S] cluster scaffold protein carrying a [4Fe-4S]2+ cluster + 2 S-Adenosyl-L-methionine + 2 Reduced [2Fe-2S] ferredoxin + 8 H+ <=> Enzyme N6-(dihydrolipoyl)lysine + [Fe-S] cluster scaffold protein + 2 Hydrogen sulfide + 4 Fe2+ + 2 L-Methionine + 2 5'-Deoxyadenosine + 2 Oxidized [2Fe-2S] ferredoxin (R12423, EC 2.8.1.8). Catalysed by lipoyl synthase: lipA (BAnh1_05040).
3. From the substrate of step 1: Octanoyl-[acp] => [Glycine cleavage system H]-N6-octanoyl-L-lysine. Octanoyl-[acp] + Glycine cleavage system H <=> [Glycine cleavage system H]-N6-octanoyl-L-lysine + Acyl-carrier protein (R12428, EC 2.3.1.181). Catalysed by lipoyl(octanoyl) transferase: lipB.
4. [Glycine cleavage system H]-N6-octanoyl-L-lysine => Dihydrolipoylprotein. [Glycine cleavage system H]-N6-octanoyl-L-lysine + [Fe-S] cluster scaffold protein carrying a [4Fe-4S]2+ cluster + 2 S-Adenosyl-L-methionine + 2 Reduced [2Fe-2S] ferredoxin + 8 H+ <=> Dihydrolipoylprotein + [Fe-S] cluster scaffold protein + 2 Hydrogen sulfide + 4 Fe2+ + 2 L-Methionine + 2 5'-Deoxyadenosine + 2 Oxidized [2Fe-2S] ferredoxin (R12424, EC 2.8.1.8). Catalysed by lipoyl synthase: lipA.

## Glutathione biosynthesis, glutamate => glutathione (module M00118, complete in this genome)
1. L-Glutamate => gamma-L-Glutamyl-L-cysteine. ATP + L-Glutamate + L-Cysteine <=> ADP + Orthophosphate + gamma-L-Glutamyl-L-cysteine (R00894, EC 6.3.2.2). Catalysed by glutamate---cysteine ligase: gshA (BAnh1_02210).
2. gamma-L-Glutamyl-L-cysteine => Glutathione. ATP + gamma-L-Glutamyl-L-cysteine + Glycine <=> ADP + Orthophosphate + Glutathione (R00497, EC 6.3.2.3). Catalysed by glutathione synthase: gshB (BAnh1_01680).

## Riboflavin biosynthesis, plants and bacteria, GTP => riboflavin/FMN/FAD (module M00125, partly present)
1. GTP => 2,5-Diamino-6-(5-phospho-D-ribosylamino)pyrimidin-4(3H)-one. GTP + 4 H2O <=> Formate + 2,5-Diamino-6-(5-phospho-D-ribosylamino)pyrimidin-4(3H)-one + 2 Orthophosphate (R00425, EC 3.5.4.25). Catalysed by 3,4-dihydroxy 2-butanone 4-phosphate synthase / GTP cyclohydrolase II: ribA (BAnh1_03590).
2. 2,5-Diamino-6-(5-phospho-D-ribosylamino)pyrimidin-4(3H)-one => 5-Amino-6-(5'-phosphoribosylamino)uracil. 2,5-Diamino-6-(5-phospho-D-ribosylamino)pyrimidin-4(3H)-one + H2O <=> 5-Amino-6-(5'-phosphoribosylamino)uracil + Ammonia (R03459, EC 3.5.4.26). Catalysed by diaminohydroxyphosphoribosylaminopyrimidine deaminase / 5-amino-6-(5-phosphoribosylamino)uracil reductase: ribD (BAnh1_05860).
3. 5-Amino-6-(5'-phosphoribosylamino)uracil => 5-Amino-6-(5'-phospho-D-ribitylamino)uracil. 5-Amino-6-(5'-phospho-D-ribitylamino)uracil + NADP+ <=> 5-Amino-6-(5'-phosphoribosylamino)uracil + NADPH + H+ (R03458, EC 1.1.1.193). Catalysed by diaminohydroxyphosphoribosylaminopyrimidine deaminase / 5-amino-6-(5-phosphoribosylamino)uracil reductase: ribD.
4. 5-Amino-6-(5'-phospho-D-ribitylamino)uracil => 5-Amino-6-(1-D-ribitylamino)uracil. Reaction R07280. No gene is listed for this step.
5. New starting compound: D-Ribulose 5-phosphate => L-3,4-Dihydroxybutan-2-one 4-phosphate. D-Ribulose 5-phosphate <=> L-3,4-Dihydroxybutan-2-one 4-phosphate + Formate (R07281, EC 4.1.99.12). Catalysed by 3,4-dihydroxy 2-butanone 4-phosphate synthase / GTP cyclohydrolase II: ribA.
6. 5-Amino-6-(1-D-ribitylamino)uracil + L-3,4-Dihydroxybutan-2-one 4-phosphate => 6,7-Dimethyl-8-(D-ribityl)lumazine. 5-Amino-6-(1-D-ribitylamino)uracil + L-3,4-Dihydroxybutan-2-one 4-phosphate <=> 6,7-Dimethyl-8-(D-ribityl)lumazine + 2 H2O + Orthophosphate (R04457, EC 2.5.1.78). Catalysed by 6,7-dimethyl-8-ribityllumazine synthase: ribH (BAnh1_05880).
7. 6,7-Dimethyl-8-(D-ribityl)lumazine => Riboflavin. 2 6,7-Dimethyl-8-(D-ribityl)lumazine <=> Riboflavin + 5-Amino-6-(1-D-ribitylamino)uracil (R00066, EC 2.5.1.9). Catalysed by riboflavin synthase: ribE (BAnh1_05870).
8. Riboflavin => FMN. ATP + Riboflavin <=> ADP + FMN (R00549, EC 2.7.1.26). Catalysed by riboflavin kinase / FMN adenylyltransferase: ribF (BAnh1_10350).
9. FMN => FAD. ATP + FMN <=> Diphosphate + FAD (R00161, EC 2.7.7.2). Catalysed by riboflavin kinase / FMN adenylyltransferase: ribF.

## Pimeloyl-ACP biosynthesis, BioC-BioH pathway, malonyl-ACP => pimeloyl-ACP (module M00572, partly present)
1. Malonyl-[acyl-carrier protein] => Malonyl-[acp] methyl ester. Reaction R09543. No gene is listed for this step.
2. Malonyl-[acp] methyl ester => 3-Ketoglutaryl-[acp] methyl ester. Malonyl-[acp] methyl ester + Malonyl-[acyl-carrier protein] <=> 3-Ketoglutaryl-[acp] methyl ester + CO2 + Acyl-carrier protein (R10115, EC 2.3.1.179, 2.3.1.41). Catalysed by 3-oxoacyl-[acyl-carrier-protein] synthase I: fabB (BAnh1_01280); 3-oxoacyl-[acyl-carrier-protein] synthase II: fabF1 (BAnh1_04630), fabF3 (BAnh1_05750), fabF2 (BAnh1_05760).
3. 3-Ketoglutaryl-[acp] methyl ester => 3-Hydroxyglutaryl-[acp] methyl ester. 3-Ketoglutaryl-[acp] methyl ester + NADPH + H+ <=> 3-Hydroxyglutaryl-[acp] methyl ester + NADP+ (R10116, EC 1.1.1.100). Catalysed by 3-oxoacyl-[acyl-carrier protein] reductase: fabG (BAnh1_04610).
4. 3-Hydroxyglutaryl-[acp] methyl ester => Enoylglutaryl-[acp] methyl ester. 3-Hydroxyglutaryl-[acp] methyl ester <=> Enoylglutaryl-[acp] methyl ester + H2O (R10117, EC 4.2.1.59). Catalysed by 3-hydroxyacyl-[acyl-carrier-protein] dehydratase: fabZ (BAnh1_05500).
5. Enoylglutaryl-[acp] methyl ester => Glutaryl-[acp] methyl ester. Enoylglutaryl-[acp] methyl ester + NADPH + H+ <=> Glutaryl-[acp] methyl ester + NADP+ (R10118, EC 1.3.1.10). Catalysed by enoyl-[acyl-carrier protein] reductase I: fabI1 (BAnh1_01270), fabI2 (BAnh1_03570).
6. Glutaryl-[acp] methyl ester => 3-Ketopimeloyl-[acp] methyl ester. Glutaryl-[acp] methyl ester + Malonyl-[acyl-carrier protein] <=> 3-Ketopimeloyl-[acp] methyl ester + CO2 + Acyl-carrier protein (R10119, EC 2.3.1.179, 2.3.1.41). Catalysed by 3-oxoacyl-[acyl-carrier-protein] synthase I: fabB; 3-oxoacyl-[acyl-carrier-protein] synthase II: fabF1, fabF3, fabF2.
7. 3-Ketopimeloyl-[acp] methyl ester => 3-Hydroxypimeloyl-[acp] methyl ester. 3-Ketopimeloyl-[acp] methyl ester + NADPH + H+ <=> 3-Hydroxypimeloyl-[acp] methyl ester + NADP+ (R10120, EC 1.1.1.100). Catalysed by 3-oxoacyl-[acyl-carrier protein] reductase: fabG.
8. 3-Hydroxypimeloyl-[acp] methyl ester => Enoylpimeloyl-[acp] methyl ester. 3-Hydroxypimeloyl-[acp] methyl ester <=> Enoylpimeloyl-[acp] methyl ester + H2O (R10121, EC 4.2.1.59). Catalysed by 3-hydroxyacyl-[acyl-carrier-protein] dehydratase: fabZ.
9. Enoylpimeloyl-[acp] methyl ester => Pimeloyl-[acyl-carrier protein] methyl ester. Enoylpimeloyl-[acp] methyl ester + NADPH + H+ <=> Pimeloyl-[acyl-carrier protein] methyl ester + NADP+ (R10122, EC 1.3.1.10). Catalysed by enoyl-[acyl-carrier protein] reductase I: fabI1, fabI2.
10. Pimeloyl-[acyl-carrier protein] methyl ester => Pimeloyl-[acyl-carrier protein]. Reaction R09725. No gene is listed for this step.

## De novo pyrimidine biosynthesis, glutamine (+ PRPP) => UMP (module M00051, partly present)
1. L-Glutamine => Carbamoyl phosphate. 2 ATP + L-Glutamine + HCO3- + H2O <=> 2 ADP + Orthophosphate + L-Glutamate + Carbamoyl phosphate (R00575, EC 6.3.5.5). Catalysed by carbamoyl-phosphate synthase large subunit: carB (BAnh1_08660); carbamoyl-phosphate synthase small subunit: carA (BAnh1_08640).
2. Carbamoyl phosphate => N-Carbamoyl-L-aspartate. Carbamoyl phosphate + L-Aspartate <=> Orthophosphate + N-Carbamoyl-L-aspartate (R01397, EC 2.1.3.2). Catalysed by aspartate carbamoyltransferase catalytic subunit: pyrB (BAnh1_06200).
3. N-Carbamoyl-L-aspartate => (S)-Dihydroorotate. (S)-Dihydroorotate + H2O <=> N-Carbamoyl-L-aspartate (R01993, EC 3.5.2.3). Catalysed by dihydroorotase: pyrC1 (BAnh1_04420), pyrC2 (BAnh1_06190).
4. (S)-Dihydroorotate => Orotate. (S)-Dihydroorotate + Quinone <=> Orotate + Hydroquinone (R01868, EC 1.3.5.2). Catalysed by dihydroorotate dehydrogenase: pyrD (BAnh1_02140).
5. Orotate + 5-Phospho-alpha-D-ribose 1-diphosphate => Orotidine 5'-phosphate. Orotidine 5'-phosphate + Diphosphate <=> Orotate + 5-Phospho-alpha-D-ribose 1-diphosphate (R01870, EC 2.4.2.10). Catalysed by orotate phosphoribosyltransferase: pyrE (BAnh1_04320).
6. Orotidine 5'-phosphate => UMP. Orotidine 5'-phosphate <=> UMP + CO2 (R00965, EC 4.1.1.23). Catalysed by orotidine-5'-phosphate decarboxylase: pyrF (BAnh1_02790).

## Ubiquinone biosynthesis, prokaryotes, chorismate (+ polyprenyl-PP) => ubiquinol (module M00117, partly present)
1. Chorismate <=> 4-Hydroxybenzoate. Reaction R01302. No gene is listed for this step.
2. 4-Hydroxybenzoate + all-trans-Polyprenyl diphosphate => 4-Hydroxy-3-polyprenylbenzoate. all-trans-Polyprenyl diphosphate + 4-Hydroxybenzoate <=> 4-Hydroxy-3-polyprenylbenzoate + Diphosphate (R05000, EC 2.5.1.39). Catalysed by 4-hydroxybenzoate polyprenyltransferase: ubiA (BAnh1_03540).
3. 4-Hydroxy-3-polyprenylbenzoate => 2-Polyprenylphenol. Reaction R04985. No gene is listed for this step.
4. 2-Polyprenylphenol => 2-Polyprenyl-6-hydroxyphenol. Reaction R08768. No gene is listed for this step.
5. 2-Polyprenyl-6-hydroxyphenol => 2-Polyprenyl-6-methoxyphenol. 2-Polyprenyl-6-hydroxyphenol + S-Adenosyl-L-methionine <=> 2-Polyprenyl-6-methoxyphenol + S-Adenosyl-L-homocysteine (R08769, EC 2.1.1.222). Catalysed by 2-polyprenyl-6-hydroxyphenyl methylase / 3-demethylubiquinone-9 3-methyltransferase: ubiG (BAnh1_03310).
6. 2-Polyprenyl-6-methoxyphenol => 2-Methoxy-6-all-trans-polyprenyl-1,4-benzoquinol. 2-Polyprenyl-6-methoxyphenol + Oxygen <=> 2-Methoxy-6-all-trans-polyprenyl-1,4-benzoquinol + H2O (R12658, EC 1.14.13.-). Catalysed by 2-octaprenyl-6-methoxyphenol hydroxylase: ubiH (BAnh1_06520), BAnh1_11950.
7. 2-Methoxy-6-all-trans-polyprenyl-1,4-benzoquinol => 5-Methoxy-2-methyl-3-(all-trans-polyprenyl)benzene-1,4-diol. S-Adenosyl-L-methionine + 2-Methoxy-6-all-trans-polyprenyl-1,4-benzoquinol <=> S-Adenosyl-L-homocysteine + 5-Methoxy-2-methyl-3-(all-trans-polyprenyl)benzene-1,4-diol (R09737, EC 2.1.1.201). Catalysed by demethylmenaquinone methyltransferase / 2-methoxy-6-polyprenyl-1,4-benzoquinol methylase: ubiE (BAnh1_00350).
8. 5-Methoxy-2-methyl-3-(all-trans-polyprenyl)benzene-1,4-diol => 3-Demethylubiquinol. Reaction R12067. No gene is listed for this step.
9. 3-Demethylubiquinol => Ubiquinol. S-Adenosyl-L-methionine + 3-Demethylubiquinol <=> S-Adenosyl-L-homocysteine + Ubiquinol (R12657, EC 2.1.1.64). Catalysed by 2-polyprenyl-6-hydroxyphenyl methylase / 3-demethylubiquinone-9 3-methyltransferase: ubiG.

## Pyridoxal phosphate biosynthesis, erythrose-4P => pyridoxal-P (module M00124, partly present)
1. D-Erythrose 4-phosphate <=> 4-Phospho-D-erythronate. Reaction R01825. No gene is listed for this step.
2. 4-Phospho-D-erythronate <=> 2-Oxo-3-hydroxy-4-phosphobutanoate. Reaction R04210. No gene is listed for this step.
3. 2-Oxo-3-hydroxy-4-phosphobutanoate <=> O-Phospho-4-hydroxy-L-threonine. O-Phospho-4-hydroxy-L-threonine + 2-Oxoglutarate <=> 2-Oxo-3-hydroxy-4-phosphobutanoate + L-Glutamate (R05085, EC 2.6.1.52). Catalysed by phosphoserine aminotransferase: serC (BAnh1_02060).
4. O-Phospho-4-hydroxy-L-threonine => 2-Amino-3-oxo-4-phosphonooxybutyrate. O-Phospho-4-hydroxy-L-threonine + NAD+ <=> 2-Amino-3-oxo-4-phosphonooxybutyrate + NADH + H+ (R05681, EC 1.1.1.262). Catalysed by 4-hydroxythreonine-4-phosphate dehydrogenase: pdxA (BAnh1_04670).
5. 2-Amino-3-oxo-4-phosphonooxybutyrate => 3-Amino-2-oxopropyl phosphate. 2-Amino-3-oxo-4-phosphonooxybutyrate <=> 3-Amino-2-oxopropyl phosphate + CO2 (R07406, EC 1.1.1.262). Catalysed by 4-hydroxythreonine-4-phosphate dehydrogenase: pdxA.
6. 3-Amino-2-oxopropyl phosphate => Pyridoxine phosphate. 3-Amino-2-oxopropyl phosphate + 1-Deoxy-D-xylulose 5-phosphate <=> Pyridoxine phosphate + Orthophosphate + 2 H2O (R05838, EC 2.6.99.2). Catalysed by pyridoxine 5-phosphate synthase: pdxJ (BAnh1_08100).
7. Pyridoxine phosphate => Pyridoxal phosphate. Pyridoxine phosphate + Oxygen <=> Hydrogen peroxide + Pyridoxal phosphate (R00278, EC 1.4.3.5). Catalysed by pyridoxamine 5'-phosphate oxidase: pdxH (BAnh1_03550).

## Thiamine biosynthesis, prokaryotes, AIR (+ DXP/glycine) => TMP/TPP (module M00895, partly present)
1. Sulfur-carrier protein => Adenylyl-[sulfur-carrier protein]. Reaction R07459. No gene is listed for this step.
2. Adenylyl-[sulfur-carrier protein] => Thiocarboxy-[sulfur-carrier protein]. Reaction R07461. No gene is listed for this step.
3. New starting compound: Glycine => Iminoglycine. Glycine + Oxygen <=> Iminoglycine + Hydrogen peroxide (R07463, EC 1.4.3.19). Catalysed by glycine oxidase: thiO (BAnh1_04080).
4. 1-Deoxy-D-xylulose 5-phosphate + Iminoglycine + Thiocarboxy-[sulfur-carrier protein] => 2-[(2R,5Z)-2-Carboxy-4-methylthiazol-5(2H)-ylidene]ethyl phosphate. 1-Deoxy-D-xylulose 5-phosphate + Iminoglycine + Thiocarboxy-[sulfur-carrier protein] <=> 2-[(2R,5Z)-2-Carboxy-4-methylthiazol-5(2H)-ylidene]ethyl phosphate + Sulfur-carrier protein + 2 H2O (R10247, EC 2.8.1.10). Catalysed by thiazole synthase: thiG (BAnh1_04060).
5. 2-[(2R,5Z)-2-Carboxy-4-methylthiazol-5(2H)-ylidene]ethyl phosphate => 2-(2-Carboxy-4-methylthiazol-5-yl)ethyl phosphate. Reaction R09977. No gene is listed for this step.
6. New starting compound: Aminoimidazole ribotide => 4-Amino-2-methyl-5-(phosphooxymethyl)pyrimidine. Aminoimidazole ribotide + S-Adenosyl-L-methionine <=> 4-Amino-2-methyl-5-(phosphooxymethyl)pyrimidine + 5'-Deoxyadenosine + L-Methionine + Formate + CO (R03472, EC 4.1.99.17). Catalysed by phosphomethylpyrimidine synthase: thiC (BAnh1_04090).
7. 4-Amino-2-methyl-5-(phosphooxymethyl)pyrimidine => 4-Amino-5-hydroxymethyl-2-methylpyrimidine diphosphate. ATP + 4-Amino-2-methyl-5-(phosphooxymethyl)pyrimidine <=> ADP + 4-Amino-5-hydroxymethyl-2-methylpyrimidine diphosphate (R04509, EC 2.7.4.7). Catalysed by hydroxymethylpyrimidine/phosphomethylpyrimidine kinase: thiD1 (BAnh1_04040), thiD2 (BAnh1_12560).
8. 4-Amino-5-hydroxymethyl-2-methylpyrimidine diphosphate + 2-(2-Carboxy-4-methylthiazol-5-yl)ethyl phosphate => Thiamin monophosphate. 4-Amino-5-hydroxymethyl-2-methylpyrimidine diphosphate + 2-(2-Carboxy-4-methylthiazol-5-yl)ethyl phosphate <=> Thiamin monophosphate + Diphosphate + CO2 (R10712, EC 2.5.1.3). Catalysed by thiamine-phosphate pyrophosphorylase: thiE (BAnh1_04050), thiE2 (BAnh1_11430).
9. Thiamin monophosphate => Thiamin diphosphate. Reaction R00617. No gene is listed for this step.

## C1-unit interconversion, prokaryotes (module M00140, partly present)
1. Tetrahydrofolate => 5,10-Methylenetetrahydrofolate. 5,10-Methylenetetrahydrofolate + Glycine + H2O <=> Tetrahydrofolate + L-Serine (R00945, EC 2.1.2.1). Catalysed by glycine hydroxymethyltransferase: glyA (BAnh1_05840).
2. 5,10-Methylenetetrahydrofolate <=> 5,10-Methenyltetrahydrofolate. 5,10-Methylenetetrahydrofolate + NADP+ <=> 5,10-Methenyltetrahydrofolate + NADPH (R01220, EC 1.5.1.5). Catalysed by methylenetetrahydrofolate dehydrogenase (NADP+) / methenyltetrahydrofolate cyclohydrolase: folD (BAnh1_02170).
3. 5,10-Methenyltetrahydrofolate <=> 10-Formyltetrahydrofolate. 5,10-Methenyltetrahydrofolate + H2O <=> 10-Formyltetrahydrofolate + H+ (R01655, EC 3.5.4.9). Catalysed by methylenetetrahydrofolate dehydrogenase (NADP+) / methenyltetrahydrofolate cyclohydrolase: folD.
4. 10-Formyltetrahydrofolate => Tetrahydrofolate. Reaction R00943. No gene is listed for this step.

## Pantothenate biosynthesis, valine/L-aspartate => pantothenate (module M00119, partly present)
1. L-Valine <=> 3-Methyl-2-oxobutanoic acid. L-Valine + 2-Oxoglutarate <=> 3-Methyl-2-oxobutanoic acid + L-Glutamate (R01214, EC 2.6.1.42). Catalysed by branched-chain amino acid aminotransferase: ilvE (BAnh1_07370).
2. 3-Methyl-2-oxobutanoic acid => 2-Dehydropantoate. 5,10-Methylenetetrahydrofolate + 3-Methyl-2-oxobutanoic acid + H2O <=> Tetrahydrofolate + 2-Dehydropantoate (R01226, EC 2.1.2.11). Catalysed by 3-methyl-2-oxobutanoate hydroxymethyltransferase: panB (BAnh1_04400).
3. 2-Dehydropantoate => (R)-Pantoate. Reaction R02472. No gene is listed for this step.
4. New starting compound: L-Aspartate => beta-Alanine. Reaction R00489. No gene is listed for this step.
5. (R)-Pantoate + beta-Alanine => Pantothenate. ATP + (R)-Pantoate + beta-Alanine <=> AMP + Diphosphate + Pantothenate (R02473, EC 6.3.2.1). Catalysed by pantoate--beta-alanine ligase: panC (BAnh1_04390).

## Further reactions
* Hydrogenobyrinate a,c diamide => Cob(II)yrinate a,c diamide. Hydrogenobyrinate a,c diamide + Cobalt ion + ATP + H2O <=> Cob(II)yrinate a,c diamide + Orthophosphate + ADP + H+ (R05227, EC 6.6.1.2). Catalysed by cobaltochelatase CobS: cobS (BAnh1_12240); cobaltochelatase CobT: cobT2 (BAnh1_12250).
* L-Glutamate => L-Glutamyl-tRNA(Glu). tRNA(Glu) + L-Glutamate + ATP <=> L-Glutamyl-tRNA(Glu) + Diphosphate + AMP (R05578, EC 6.1.1.17). Catalysed by glutamyl-tRNA synthetase: gltX (BAnh1_05590), gltx2 (BAnh1_05650).
* Demethylmenaquinol => Menaquinol. Demethylmenaquinol + S-Adenosyl-L-methionine <=> Menaquinol + S-Adenosyl-L-homocysteine (R09736, EC 2.1.1.163). Catalysed by demethylmenaquinone methyltransferase / 2-methoxy-6-polyprenyl-1,4-benzoquinol methylase: ubiE.
* Dimethylbenzimidazole => N1-(5-Phospho-alpha-D-ribosyl)-5,6-dimethylbenzimidazole. Nicotinate D-ribonucleotide + Dimethylbenzimidazole <=> Nicotinate + N1-(5-Phospho-alpha-D-ribosyl)-5,6-dimethylbenzimidazole + H+ (R04148, EC 2.4.2.21). Catalysed by nicotinate-nucleotide--dimethylbenzimidazole phosphoribosyltransferase: cobT1 (BAnh1_06110).
* Nicotinate D-ribonucleotide => Deamino-NAD+. ATP + Nicotinate D-ribonucleotide <=> Diphosphate + Deamino-NAD+ (R03005, EC 2.7.7.18). Catalysed by nicotinate-nucleotide adenylyltransferase: nadD (BAnh1_02870).
* Deamino-NAD+ => NAD+. ATP + Deamino-NAD+ + Ammonia <=> AMP + Diphosphate + NAD+ (R00189, EC 6.3.1.5). Catalysed by NAD+ synthase: nadE (BAnh1_05640).
* Dihydropteroate => Dihydrofolate. ATP + Dihydropteroate + L-Glutamate <=> ADP + Orthophosphate + Dihydrofolate (R02237, EC 6.3.2.12, 6.3.2.17). Catalysed by dihydrofolate synthase / folylpolyglutamate synthase: folC (BAnh1_00300).
* Dihydrofolate <=> Tetrahydrofolate. Tetrahydrofolate + NAD+ <=> Dihydrofolate + NADH + H+ (R00936, EC 1.5.1.3). Catalysed by dihydrofolate reductase: folA (BAnh1_08170).
* Dihydrofolate <=> Tetrahydrofolate. Tetrahydrofolate + NADP+ <=> Dihydrofolate + NADPH + H+ (R00939, EC 1.5.1.3). Catalysed by dihydrofolate reductase: folA.
* Thiamine => Thiamin diphosphate. ATP + Thiamine <=> AMP + Thiamin diphosphate (R00619, EC 2.7.6.2). Catalysed by thiamine pyrophosphokinase: BAnh1_11640.
* 3-Aminopropanal => beta-Alanine. 3-Aminopropanal + NAD+ + H2O <=> beta-Alanine + NADH + H+ (R00904, EC 1.2.1.3). Catalysed by aldehyde dehydrogenase (NAD+): aldA (BAnh1_02110).
* Heme => Heme O. Heme + H2O + trans,trans-Farnesyl diphosphate <=> Heme O + Diphosphate (R07411, EC 2.5.1.141). Catalysed by heme o synthase: cyoE (BAnh1_03660).
* Heme O => Heme A. Heme O + H2O + 2 Acceptor <=> Heme A + 2 Reduced acceptor (R07412, EC 1.17.99.9). Catalysed by heme a synthase: BAnh1_05820.
* GTP => 7,8-Dihydroneopterin 3'-triphosphate. GTP + H2O <=> 7,8-Dihydroneopterin 3'-triphosphate + Formate (R00424, EC 3.5.4.16). Catalysed by GTP cyclohydrolase IA: folE (BAnh1_05990).
* 4-Methyl-5-(2-phosphooxyethyl)thiazole + 4-Amino-5-hydroxymethyl-2-methylpyrimidine diphosphate => Thiamin monophosphate. 4-Amino-5-hydroxymethyl-2-methylpyrimidine diphosphate + 4-Methyl-5-(2-phosphooxyethyl)thiazole <=> Diphosphate + Thiamin monophosphate (R03223, EC 2.5.1.3). Catalysed by thiamine-phosphate pyrophosphorylase: thiE, thiE2.
* NAD+ => NADP+. ATP + NAD+ <=> ADP + NADP+ (R00104, EC 2.7.1.23). Catalysed by NAD+ kinase: ppnK (BAnh1_05670).
* Dihydrofolate <=> Folate. Dihydrofolate + NAD+ <=> Folate + NADH + H+ (R02235, EC 1.5.1.3). Catalysed by dihydrofolate reductase: folA.
* Folate => Tetrahydrofolate. Tetrahydrofolate + 2 NAD+ <=> Folate + 2 NADH + 2 H+ (R00937, EC 1.5.1.3). Catalysed by dihydrofolate reductase: folA.
* Tetrahydrofolate <=> THF-L-glutamate. ATP + Tetrahydrofolate + L-Glutamate <=> ADP + Orthophosphate + THF-L-glutamate (R00942, EC 6.3.2.17). Catalysed by dihydrofolate synthase / folylpolyglutamate synthase: folC.
* Folate => Tetrahydrofolate. Tetrahydrofolate + 2 NADP+ <=> Folate + 2 NADPH + 2 H+ (R00940, EC 1.5.1.3). Catalysed by dihydrofolate reductase: folA.
* Dihydrofolate <=> Folate. Dihydrofolate + NADP+ <=> Folate + NADPH + H+ (R02236, EC 1.5.1.3). Catalysed by dihydrofolate reductase: folA.
* 4-Amino-5-hydroxymethyl-2-methylpyrimidine => 4-Amino-2-methyl-5-(phosphooxymethyl)pyrimidine. ATP + 4-Amino-5-hydroxymethyl-2-methylpyrimidine <=> ADP + 4-Amino-2-methyl-5-(phosphooxymethyl)pyrimidine (R03471, EC 2.7.1.49). Catalysed by hydroxymethylpyrimidine/phosphomethylpyrimidine kinase: thiD1, thiD2.
* Enzyme N6-(dihydrolipoyl)lysine <=> Enzyme N6-(lipoyl)lysine. Enzyme N6-(dihydrolipoyl)lysine + NAD+ <=> Enzyme N6-(lipoyl)lysine + NADH + H+ (R07618, EC 1.8.1.4). Catalysed by dihydrolipoyl dehydrogenase: pdhD1 (BAnh1_05030), pdhD2 (BAnh1_12730).
* L-Methionine => S-Adenosyl-L-methionine. Orthophosphate + Diphosphate + S-Adenosyl-L-methionine <=> ATP + L-Methionine + H2O (R00177, EC 2.5.1.6). Catalysed by S-adenosylmethionine synthetase: metK (BAnh1_01490).
* Nicotinamide => Nicotinate. Nicotinamide + H2O <=> Nicotinate + Ammonia (R01268, EC 3.5.1.19). Catalysed by nicotinamidase/pyrazinamidase: pncA (BAnh1_08530).
* Nicotinate => Nicotinate D-ribonucleotide. Nicotinate D-ribonucleotide + Diphosphate + ADP + Orthophosphate <=> Nicotinate + 5-Phospho-alpha-D-ribose 1-diphosphate + ATP + H2O + H+ (R01724, EC 6.3.4.21). Catalysed by nicotinate phosphoribosyltransferase: pncB (BAnh1_00950).
* L-Cysteine => [Enzyme]-S-sulfanylcysteine. [Enzyme]-cysteine + L-Cysteine <=> [Enzyme]-S-sulfanylcysteine + L-Alanine (R07460, EC 2.8.1.7). Catalysed by cysteine desulfurase: nifS1 (BAnh1_06630).
* 7,8-Dihydrobiopterin => Tetrahydrobiopterin. Tetrahydrobiopterin + NADP+ <=> 7,8-Dihydrobiopterin + NADPH + H+ (R11765, EC 1.5.1.3). Catalysed by dihydrofolate reductase: folA.
* THF-polyglutamate <=> THF-polyglutamate. ATP + THF-polyglutamate(n) + L-Glutamate <=> ADP + Orthophosphate + THF-polyglutamate(n+1) (R04241, EC 6.3.2.17). Catalysed by dihydrofolate synthase / folylpolyglutamate synthase: folC.

## Modules complete in this genome
* Adenine ribonucleotide biosynthesis, IMP => ADP,ATP (M00049)
* Pyrimidine ribonucleotide biosynthesis, UMP => UDP/UTP,CDP/CTP (M00052)
* Glutathione biosynthesis, glutamate => glutathione (M00118)
* Coenzyme A biosynthesis, pantothenate => CoA (M00120)
* Lipoic acid biosynthesis, plants and bacteria, octanoyl-ACP => dihydrolipoyl-E2/H (M00881)
